Sulfur relay system - Mycobacterium tuberculosis CAS/NITR204
KEGG pathway mtuc04122
Organism: Mycobacterium tuberculosis CAS/NITR204 (Prokaryotes > Bacteria > Actinomycetota > Mycobacterium)
Genes are placed on KEGG's reference pathway by orthology. The organism may not use every step.
Class: Genetic Information Processing > Folding, sorting and degradation

Interactions and regulation (reference wiring, genes placed by orthology):
- J113_21085 [iscS] activates J113_05730 [TST] group (J113_05730 [TST], J113_15920 [TST], J113_15925 [TST], J113_21730 [TST], J113_22915 [TST]).
- J113_09300 [moaD]/J113_23210 [moaX] binds J113_21725 [moeZR]/J113_22360 [moeZR].
- J113_09300 [moaD]/J113_23210 [moaX] activates J113_06055 [MOCS2B]/J113_21740 [MOCS2B]/J113_23210 [moaX].
- J113_21085 [iscS] activates J113_21725 [moeZR]/J113_22360 [moeZR].

Genes:
- J113_21085: cysteine desulfurase [K04487; EC 2.8.1.7]
- J113_05730: thiosulfate sulfurtransferase cysA2 [K01011; EC 2.8.1.1, 2.8.1.2]
- J113_15920: thiosulfate sulfurtransferase [K01011; EC 2.8.1.1, 2.8.1.2]
- J113_15925: thiosulfate sulfurtransferase [K01011; EC 2.8.1.1, 2.8.1.2]
- J113_21730: thiosulfate sulfurtransferase cysA2 [K01011; EC 2.8.1.1, 2.8.1.2]
- J113_22915: thiosulfate sulfurtransferase [K01011; EC 2.8.1.1, 2.8.1.2]
- mnmA (J113_21080): tRNA-specific 2-thiouridylase MnmA [K00566; EC 2.8.1.13]
- J113_06055: molybdenum cofactor biosynthesis protein E2 [K03635; EC 2.8.1.12]
- J113_21740: molybdenum cofactor biosynthesis protein E [K03635; EC 2.8.1.12]
- J113_21690: molybdopterin cofactor biosynthesis protein [K03639; EC 4.1.99.22]
- J113_06065: molybdenum cofactor biosynthesis protein
- J113_09300: 9.5 kDa culture filtrate antigen [K03636]
- J113_21705: Molybdenum cofactor biosynthesis protein
- J113_23210: molybdopterin cofactor biosynthesis protein D/E [K21142; EC 2.8.1.12]
- J113_21725: molybdenum cofactor biosynthesis protein [K21147; EC 2.7.7.80, 2.7.7.-, 2.8.1.11, 2.8.1.-]
- J113_22360: molybdopterin biosynthesis-like protein MoeZ [K21147; EC 2.7.7.80, 2.7.7.-, 2.8.1.11, 2.8.1.-]
- moaC (J113_06045): molybdenum cofactor biosynthesis protein MoaC [K03637; EC 4.6.1.17]
- moaC (J113_21700): molybdenum cofactor biosynthesis protein MoaC [K03637; EC 4.6.1.17]
- moaC (J113_23215): molybdenum cofactor biosynthesis protein MoaC [K03637; EC 4.6.1.17]
- J113_02970: sulfur carrier protein ThiS [K03154]
- J113_09305: cysteine synthase [K21148; EC 2.5.1.113]
- J113_09295: Mov34/MPN/PAD-1 family protein [K21140; EC 3.13.1.6]
